One subsystem of 778 (emmaatlls/git_repository_emma), a genome-scale metabolic model of an organism or community that the file does not name: 3 reactions and 5 genes.
The model file names no subsystems; reactions are grouped by the subsystem or pathway that their identifiers have in BiGG, VMH, KEGG or MetaCyc, so a group may be only a fragment of its pathway.

1. Dehydrogluconokinase, EC 2.7.1.13
   2-Dehydro-D-gluconate + ATP + 2 H+ → 6-Phospho-2-dehydro-D-gluconate + ADP  (cytosol)
   Genes: CMBLPF_05524

2. Phosphogluconate 2 dehydrogenase, EC 1.1.1.43
   6-Phospho-2-dehydro-D-gluconate + Nicotinamide adenine dinucleotide phosphate - reduced ⇌ 6-Phospho-D-gluconate + 2 H+ + Nicotinamide adenine dinucleotide phosphate  (cytosol)
   Genes: CMBLPF_03166

3. Gluconate 2 dehydrogenase  periplasm
   D-Gluconate [periplasm] + Ubiquinone-8 [cytosol] ⇌ 2-Dehydro-D-gluconate [periplasm] + Ubiquinol-8 [cytosol]
   Genes: CMBLPF_05029 and CMBLPF_05030 and CMBLPF_05031

Genes: CMBLPF_05524, CMBLPF_05029, CMBLPF_05030, CMBLPF_05031, CMBLPF_03166

Subsystem: Glycolysis